# Metabolic pathways - Dolichospermum heterosporum (part 1 of 5)
KEGG pathway dht01100
Organism: Dolichospermum heterosporum (Prokaryotes > Bacteria > Cyanobacteriota > Dolichospermum)
Derived from the reference map by orthology, which does not show that the pathway is active here.
Only part of this genome's gene assignments is listed here.
Class: Pathway map

[Fatty acid biosynthesis, elongation (module M00083, complete in this genome)]
(1) Acetyl-[acyl-carrier protein] + Malonyl-[acyl-carrier protein] <=> Acetoacetyl-[acp]. Acetyl-[acyl-carrier protein] + Malonyl-[acyl-carrier protein] <=> Acetoacetyl-[acp] + CO2 + Acyl-carrier protein (R04355, EC 2.3.1.179). Catalysed by 3-oxoacyl-[acyl-carrier-protein] synthase II: fabF (NG743_10345), NG743_17915.
(2) Acetoacetyl-[acp] <=> (3R)-3-Hydroxybutanoyl-[acyl-carrier protein]. (3R)-3-Hydroxybutanoyl-[acyl-carrier protein] + NADP+ <=> Acetoacetyl-[acp] + NADPH + H+ (R04533, EC 1.1.1.100). Catalysed by 3-oxoacyl-[acyl-carrier protein] reductase: fabG (NG743_08370), NG743_14030, NG743_20790, NG743_22465.
(3) (3R)-3-Hydroxybutanoyl-[acyl-carrier protein] <=> But-2-enoyl-[acyl-carrier protein]. (3R)-3-Hydroxybutanoyl-[acyl-carrier protein] <=> But-2-enoyl-[acyl-carrier protein] + H2O (R04428, EC 4.2.1.59). Catalysed by 3-hydroxyacyl-[acyl-carrier-protein] dehydratase: fabZ (NG743_03535).
(4) But-2-enoyl-[acyl-carrier protein] <=> Butyryl-[acp]. Butyryl-[acp] + NAD+ <=> But-2-enoyl-[acyl-carrier protein] + NADH + H+ (R04429, EC 1.3.1.9). Catalysed by enoyl-[acyl-carrier protein] reductase I: fabI (NG743_25890). Alternatively: Butyryl-[acp] + NADP+ <=> But-2-enoyl-[acyl-carrier protein] + NADPH + H+ (R04430, EC 1.3.1.10). Catalysed by enoyl-[acyl-carrier protein] reductase I: fabI.
(5) Butyryl-[acp] + Malonyl-[acyl-carrier protein] <=> 3-Oxohexanoyl-[acp]. Butyryl-[acp] + Malonyl-[acyl-carrier protein] <=> 3-Oxohexanoyl-[acp] + CO2 + Acyl-carrier protein (R04952, EC 2.3.1.179). Catalysed by 3-oxoacyl-[acyl-carrier-protein] synthase II: fabF, NG743_17915.
(6) 3-Oxohexanoyl-[acp] <=> (3R)-3-Hydroxyhexanoyl-[acyl-carrier protein]. (3R)-3-Hydroxyhexanoyl-[acyl-carrier protein] + NADP+ <=> 3-Oxohexanoyl-[acp] + NADPH + H+ (R04953, EC 1.1.1.100). Catalysed by 3-oxoacyl-[acyl-carrier protein] reductase: fabG, NG743_14030, NG743_20790, NG743_22465.
(7) (3R)-3-Hydroxyhexanoyl-[acyl-carrier protein] <=> trans-Hex-2-enoyl-[acp]. (3R)-3-Hydroxyhexanoyl-[acyl-carrier protein] <=> trans-Hex-2-enoyl-[acp] + H2O (R04954, EC 4.2.1.59). Catalysed by 3-hydroxyacyl-[acyl-carrier-protein] dehydratase: fabZ.
(8) trans-Hex-2-enoyl-[acp] <=> Hexanoyl-[acp]. Hexanoyl-[acp] + NAD+ <=> trans-Hex-2-enoyl-[acp] + NADH + H+ (R04955, EC 1.3.1.9). Catalysed by enoyl-[acyl-carrier protein] reductase I: fabI. Alternatively: Hexanoyl-[acp] + NADP+ <=> trans-Hex-2-enoyl-[acp] + NADPH + H+ (R04956, EC 1.3.1.10). Catalysed by enoyl-[acyl-carrier protein] reductase I: fabI.
(9) Hexanoyl-[acp] + Malonyl-[acyl-carrier protein] <=> 3-Oxooctanoyl-[acp]. Hexanoyl-[acp] + Malonyl-[acyl-carrier protein] <=> 3-Oxooctanoyl-[acp] + CO2 + Acyl-carrier protein (R04957, EC 2.3.1.179). Catalysed by 3-oxoacyl-[acyl-carrier-protein] synthase II: fabF, NG743_17915.
(10) 3-Oxooctanoyl-[acp] <=> (3R)-3-Hydroxyoctanoyl-[acyl-carrier protein]. (3R)-3-Hydroxyoctanoyl-[acyl-carrier protein] + NADP+ <=> 3-Oxooctanoyl-[acp] + NADPH + H+ (R04536, EC 1.1.1.100). Catalysed by 3-oxoacyl-[acyl-carrier protein] reductase: fabG, NG743_14030, NG743_20790, NG743_22465.
(11) (3R)-3-Hydroxyoctanoyl-[acyl-carrier protein] <=> trans-Oct-2-enoyl-[acp]. (3R)-3-Hydroxyoctanoyl-[acyl-carrier protein] <=> trans-Oct-2-enoyl-[acp] + H2O (R04537, EC 4.2.1.59). Catalysed by 3-hydroxyacyl-[acyl-carrier-protein] dehydratase: fabZ.
(12) trans-Oct-2-enoyl-[acp] <=> Octanoyl-[acp]. Octanoyl-[acp] + NAD+ <=> trans-Oct-2-enoyl-[acp] + NADH + H+ (R04958, EC 1.3.1.9). Catalysed by enoyl-[acyl-carrier protein] reductase I: fabI. Alternatively: Octanoyl-[acp] + NADP+ <=> trans-Oct-2-enoyl-[acp] + NADPH + H+ (R04959, EC 1.3.1.10). Catalysed by enoyl-[acyl-carrier protein] reductase I: fabI.
(13) Octanoyl-[acp] + Malonyl-[acyl-carrier protein] <=> 3-Oxodecanoyl-[acp]. Octanoyl-[acp] + Malonyl-[acyl-carrier protein] <=> 3-Oxodecanoyl-[acp] + CO2 + Acyl-carrier protein (R04960, EC 2.3.1.179). Catalysed by 3-oxoacyl-[acyl-carrier-protein] synthase II: fabF, NG743_17915.
(14) 3-Oxodecanoyl-[acp] <=> (3R)-3-Hydroxydecanoyl-[acyl-carrier protein]. (3R)-3-Hydroxydecanoyl-[acyl-carrier protein] + NADP+ <=> 3-Oxodecanoyl-[acp] + NADPH (R04534, EC 1.1.1.100). Catalysed by 3-oxoacyl-[acyl-carrier protein] reductase: fabG, NG743_14030, NG743_20790, NG743_22465.
(15) (3R)-3-Hydroxydecanoyl-[acyl-carrier protein] <=> trans-Dec-2-enoyl-[acp]. (3R)-3-Hydroxydecanoyl-[acyl-carrier protein] <=> trans-Dec-2-enoyl-[acp] + H2O (R04535, EC 4.2.1.59). Catalysed by 3-hydroxyacyl-[acyl-carrier-protein] dehydratase: fabZ.
(16) trans-Dec-2-enoyl-[acp] <=> Decanoyl-[acp]. Decanoyl-[acp] + NAD+ <=> trans-Dec-2-enoyl-[acp] + NADH + H+ (R04961, EC 1.3.1.9). Catalysed by enoyl-[acyl-carrier protein] reductase I: fabI. Alternatively: Decanoyl-[acp] + NADP+ <=> trans-Dec-2-enoyl-[acp] + NADPH + H+ (R04962, EC 1.3.1.10). Catalysed by enoyl-[acyl-carrier protein] reductase I: fabI.
(17) Decanoyl-[acp] + Malonyl-[acyl-carrier protein] <=> 3-Oxododecanoyl-[acp]. Decanoyl-[acp] + Malonyl-[acyl-carrier protein] <=> 3-Oxododecanoyl-[acp] + CO2 + Acyl-carrier protein (R04963, EC 2.3.1.179). Catalysed by 3-oxoacyl-[acyl-carrier-protein] synthase II: fabF, NG743_17915.
(18) 3-Oxododecanoyl-[acp] <=> (3R)-3-Hydroxydodecanoyl-[acyl-carrier protein]. (3R)-3-Hydroxydodecanoyl-[acyl-carrier protein] + NADP+ <=> 3-Oxododecanoyl-[acp] + NADPH + H+ (R04964, EC 1.1.1.100). Catalysed by 3-oxoacyl-[acyl-carrier protein] reductase: fabG, NG743_14030, NG743_20790, NG743_22465.
(19) (3R)-3-Hydroxydodecanoyl-[acyl-carrier protein] <=> trans-Dodec-2-enoyl-[acp]. (3R)-3-Hydroxydodecanoyl-[acyl-carrier protein] <=> trans-Dodec-2-enoyl-[acp] + H2O (R04965, EC 4.2.1.59). Catalysed by 3-hydroxyacyl-[acyl-carrier-protein] dehydratase: fabZ.
(20) trans-Dodec-2-enoyl-[acp] <=> Dodecanoyl-[acyl-carrier protein]. Dodecanoyl-[acyl-carrier protein] + NAD+ <=> trans-Dodec-2-enoyl-[acp] + NADH + H+ (R04724, EC 1.3.1.9). Catalysed by enoyl-[acyl-carrier protein] reductase I: fabI. Alternatively: Dodecanoyl-[acyl-carrier protein] + NADP+ <=> trans-Dodec-2-enoyl-[acp] + NADPH + H+ (R04725, EC 1.3.1.10). Catalysed by enoyl-[acyl-carrier protein] reductase I: fabI.
(21) Dodecanoyl-[acyl-carrier protein] + Malonyl-[acyl-carrier protein] <=> 3-Oxotetradecanoyl-[acp]. Dodecanoyl-[acyl-carrier protein] + Malonyl-[acyl-carrier protein] <=> 3-Oxotetradecanoyl-[acp] + CO2 + Acyl-carrier protein (R04726, EC 2.3.1.179). Catalysed by 3-oxoacyl-[acyl-carrier-protein] synthase II: fabF, NG743_17915.
(22) 3-Oxotetradecanoyl-[acp] <=> (3R)-3-Hydroxytetradecanoyl-[acyl-carrier protein]. (3R)-3-Hydroxytetradecanoyl-[acyl-carrier protein] + NADP+ <=> 3-Oxotetradecanoyl-[acp] + NADPH + H+ (R04566, EC 1.1.1.100). Catalysed by 3-oxoacyl-[acyl-carrier protein] reductase: fabG, NG743_14030, NG743_20790, NG743_22465.
(23) (3R)-3-Hydroxytetradecanoyl-[acyl-carrier protein] <=> trans-Tetradec-2-enoyl-[acp]. (3R)-3-Hydroxytetradecanoyl-[acyl-carrier protein] <=> trans-Tetradec-2-enoyl-[acp] + H2O (R04568, EC 4.2.1.59). Catalysed by 3-hydroxyacyl-[acyl-carrier-protein] dehydratase: fabZ.
(24) trans-Tetradec-2-enoyl-[acp] <=> Tetradecanoyl-[acp]. Tetradecanoyl-[acp] + NAD+ <=> trans-Tetradec-2-enoyl-[acp] + NADH + H+ (R04966, EC 1.3.1.9). Catalysed by enoyl-[acyl-carrier protein] reductase I: fabI. Alternatively: Tetradecanoyl-[acp] + NADP+ <=> trans-Tetradec-2-enoyl-[acp] + NADPH + H+ (R04967, EC 1.3.1.10). Catalysed by enoyl-[acyl-carrier protein] reductase I: fabI.
(25) Tetradecanoyl-[acp] + Malonyl-[acyl-carrier protein] <=> 3-Oxohexadecanoyl-[acp]. Tetradecanoyl-[acp] + Malonyl-[acyl-carrier protein] <=> 3-Oxohexadecanoyl-[acp] + CO2 + Acyl-carrier protein (R04968, EC 2.3.1.179). Catalysed by 3-oxoacyl-[acyl-carrier-protein] synthase II: fabF, NG743_17915.
(26) 3-Oxohexadecanoyl-[acp] <=> (3R)-3-Hydroxypalmitoyl-[acyl-carrier protein]. (3R)-3-Hydroxypalmitoyl-[acyl-carrier protein] + NADP+ <=> 3-Oxohexadecanoyl-[acp] + NADPH + H+ (R04543, EC 1.1.1.100). Catalysed by 3-oxoacyl-[acyl-carrier protein] reductase: fabG, NG743_14030, NG743_20790, NG743_22465.
(27) (3R)-3-Hydroxypalmitoyl-[acyl-carrier protein] <=> trans-Hexadec-2-enoyl-[acp]. (3R)-3-Hydroxypalmitoyl-[acyl-carrier protein] <=> trans-Hexadec-2-enoyl-[acp] + H2O (R04544, EC 4.2.1.59). Catalysed by 3-hydroxyacyl-[acyl-carrier-protein] dehydratase: fabZ.
(28) trans-Hexadec-2-enoyl-[acp] <=> Hexadecanoyl-[acp]. Hexadecanoyl-[acp] + NAD+ <=> trans-Hexadec-2-enoyl-[acp] + NADH + H+ (R04969, EC 1.3.1.9). Catalysed by enoyl-[acyl-carrier protein] reductase I: fabI. Alternatively: Hexadecanoyl-[acp] + NADP+ <=> trans-Hexadec-2-enoyl-[acp] + NADPH + H+ (R04970, EC 1.3.1.10). Catalysed by enoyl-[acyl-carrier protein] reductase I: fabI.

[De novo purine biosynthesis, PRPP + glutamine => IMP (module M00048, complete in this genome)]
(1) 5-Phospho-alpha-D-ribose 1-diphosphate + L-Glutamine <=> 5-Phosphoribosylamine. 5-Phosphoribosylamine + Diphosphate + L-Glutamate <=> L-Glutamine + 5-Phospho-alpha-D-ribose 1-diphosphate + H2O (R01072, EC 2.4.2.14). Catalysed by amidophosphoribosyltransferase: purF (NG743_02100).
(2) 5-Phosphoribosylamine <=> 5'-Phosphoribosylglycinamide. ATP + 5-Phosphoribosylamine + Glycine <=> ADP + Orthophosphate + 5'-Phosphoribosylglycinamide (R04144, EC 6.3.4.13). Catalysed by phosphoribosylamine---glycine ligase: purD (NG743_23785).
(3) 5'-Phosphoribosylglycinamide <=> 5'-Phosphoribosyl-N-formylglycinamide. 10-Formyltetrahydrofolate + 5'-Phosphoribosylglycinamide <=> Tetrahydrofolate + 5'-Phosphoribosyl-N-formylglycinamide (R04325, EC 2.1.2.2). Catalysed by phosphoribosylglycinamide formyltransferase 1: purN (NG743_10940). Alternatively: Formate + ATP + 5'-Phosphoribosylglycinamide <=> ADP + Orthophosphate + 5'-Phosphoribosyl-N-formylglycinamide (R06974, EC 6.3.1.21). Catalysed by phosphoribosylglycinamide formyltransferase 2: purT (NG743_09370).
(4) 5'-Phosphoribosyl-N-formylglycinamide <=> 2-(Formamido)-N1-(5'-phosphoribosyl)acetamidine. ATP + 5'-Phosphoribosyl-N-formylglycinamide + L-Glutamine + H2O <=> ADP + Orthophosphate + 2-(Formamido)-N1-(5'-phosphoribosyl)acetamidine + L-Glutamate (R04463, EC 6.3.5.3). Catalysed by phosphoribosylformylglycinamidine synthase subunit PurS: purS (NG743_20995); phosphoribosylformylglycinamidine synthase subunit PurQ / glutaminase: purQ (NG743_21000); phosphoribosylformylglycinamidine synthase subunit PurL: purL (NG743_02095).
(5) 2-(Formamido)-N1-(5'-phosphoribosyl)acetamidine <=> Aminoimidazole ribotide. ATP + 2-(Formamido)-N1-(5'-phosphoribosyl)acetamidine <=> ADP + Orthophosphate + Aminoimidazole ribotide (R04208, EC 6.3.3.1). Catalysed by phosphoribosylformylglycinamidine cyclo-ligase: purM (NG743_17325).
(6) Aminoimidazole ribotide <=> 5-Carboxyamino-1-(5-phospho-D-ribosyl)imidazole. Reaction R07404.
(7) 5-Carboxyamino-1-(5-phospho-D-ribosyl)imidazole <=> 1-(5-Phospho-D-ribosyl)-5-amino-4-imidazolecarboxylate (R07405, EC 5.4.99.18). Catalysed by 5-(carboxyamino)imidazole ribonucleotide mutase: purE (NG743_03040).
(8) 1-(5-Phospho-D-ribosyl)-5-amino-4-imidazolecarboxylate <=> 1-(5'-Phosphoribosyl)-5-amino-4-(N-succinocarboxamide)-imidazole. Reaction R04591.
(9) 1-(5'-Phosphoribosyl)-5-amino-4-(N-succinocarboxamide)-imidazole <=> 1-(5'-Phosphoribosyl)-5-amino-4-imidazolecarboxamide. 1-(5'-Phosphoribosyl)-5-amino-4-(N-succinocarboxamide)-imidazole <=> Fumarate + 1-(5'-Phosphoribosyl)-5-amino-4-imidazolecarboxamide (R04559, EC 4.3.2.2). Catalysed by adenylosuccinate lyase: purB (NG743_09900).
(10) 1-(5'-Phosphoribosyl)-5-amino-4-imidazolecarboxamide <=> 1-(5'-Phosphoribosyl)-5-formamido-4-imidazolecarboxamide. 10-Formyltetrahydrofolate + 1-(5'-Phosphoribosyl)-5-amino-4-imidazolecarboxamide <=> Tetrahydrofolate + 1-(5'-Phosphoribosyl)-5-formamido-4-imidazolecarboxamide (R04560, EC 2.1.2.3). Catalysed by phosphoribosylaminoimidazolecarboxamide formyltransferase / IMP cyclohydrolase: purH (NG743_03140).
(11) 1-(5'-Phosphoribosyl)-5-formamido-4-imidazolecarboxamide <=> IMP. IMP + H2O <=> 1-(5'-Phosphoribosyl)-5-formamido-4-imidazolecarboxamide (R01127, EC 3.5.4.10). Catalysed by phosphoribosylaminoimidazolecarboxamide formyltransferase / IMP cyclohydrolase: purH.

[Glycolysis (Embden-Meyerhof pathway), glucose => pyruvate (module M00001, complete in this genome)]
(1) alpha-D-Glucose <=> alpha-D-Glucose 6-phosphate. ATP + alpha-D-Glucose <=> ADP + alpha-D-Glucose 6-phosphate (R01786, EC 2.7.1.2). Catalysed by glucokinase: NG743_26415.
(2) alpha-D-Glucose 6-phosphate <=> D-Fructose 6-phosphate. Reaction R13199.
(3) D-Fructose 6-phosphate <=> D-Fructose 1,6-bisphosphate. ATP + D-Fructose 6-phosphate <=> ADP + D-Fructose 1,6-bisphosphate (R00756, EC 2.7.1.11). Catalysed by ATP-dependent phosphofructokinase / diphosphate-dependent phosphofructokinase: NG743_15565.
(4) D-Fructose 1,6-bisphosphate <=> Glycerone phosphate + D-Glyceraldehyde 3-phosphate (R01068, EC 4.1.2.13). Catalysed by fructose-bisphosphate aldolase, class II: fba (NG743_12890).
(5) Glycerone phosphate <=> D-Glyceraldehyde 3-phosphate. D-Glyceraldehyde 3-phosphate <=> Glycerone phosphate (R01015, EC 5.3.1.1). Catalysed by triosephosphate isomerase (TIM): tpiA (NG743_25920).
(6) D-Glyceraldehyde 3-phosphate <=> 3-Phospho-D-glyceroyl phosphate. D-Glyceraldehyde 3-phosphate + Orthophosphate + NAD+ <=> 3-Phospho-D-glyceroyl phosphate + NADH + H+ (R01061, EC 1.2.1.12). Catalysed by glyceraldehyde 3-phosphate dehydrogenase (phosphorylating): gap (NG743_08665).
(7) 3-Phospho-D-glyceroyl phosphate <=> 3-Phospho-D-glycerate. Reaction R01512.
(8) 3-Phospho-D-glycerate <=> 2-Phospho-D-glycerate. 2-Phospho-D-glycerate <=> 3-Phospho-D-glycerate (R01518, EC 5.4.2.12). Catalysed by 2,3-bisphosphoglycerate-independent phosphoglycerate mutase: gpmI (NG743_14840).
(9) 2-Phospho-D-glycerate <=> Phosphoenolpyruvate. 2-Phospho-D-glycerate <=> Phosphoenolpyruvate + H2O (R00658, EC 4.2.1.11). Catalysed by enolase 1/2/3: eno (NG743_02015).
(10) Phosphoenolpyruvate <=> Pyruvate. ATP + Pyruvate <=> ADP + Phosphoenolpyruvate (R00200, EC 2.7.1.40). Catalysed by pyruvate kinase: NG743_07935, pyk (NG743_08660), pyk (NG743_16500).

[Heme biosynthesis, plants and bacteria, glutamate => heme (module M00121, complete in this genome)]
(1) L-Glutamate <=> L-Glutamyl-tRNA(Glu). tRNA(Glu) + L-Glutamate + ATP <=> L-Glutamyl-tRNA(Glu) + Diphosphate + AMP (R05578, EC 6.1.1.17). Catalysed by glutamyl-tRNA synthetase: gltX (NG743_21405).
(2) L-Glutamyl-tRNA(Glu) <=> (S)-4-Amino-5-oxopentanoate. Reaction R04109.
(3) (S)-4-Amino-5-oxopentanoate <=> 5-Aminolevulinate. 5-Aminolevulinate <=> (S)-4-Amino-5-oxopentanoate (R02272, EC 5.4.3.8). Catalysed by glutamate-1-semialdehyde 2,1-aminomutase: hemL (NG743_04540).
(4) 5-Aminolevulinate <=> Porphobilinogen. 2 5-Aminolevulinate <=> Porphobilinogen + 2 H2O (R00036, EC 4.2.1.24). Catalysed by porphobilinogen synthase: hemB (NG743_11745), hemB (NG743_12590).
(5) Porphobilinogen <=> Hydroxymethylbilane. 4 Porphobilinogen + H2O <=> Hydroxymethylbilane + 4 Ammonia (R00084, EC 2.5.1.61). Catalysed by hydroxymethylbilane synthase: hemC (NG743_05570).
(6) Hydroxymethylbilane <=> Uroporphyrinogen III. Reaction R03165.
(7) Uroporphyrinogen III <=> Coproporphyrinogen III. Uroporphyrinogen III <=> Coproporphyrinogen III + 4 CO2 (R03197, EC 4.1.1.37). Catalysed by uroporphyrinogen decarboxylase: hemE (NG743_14305).
(8) Coproporphyrinogen III <=> Protoporphyrinogen IX. Coproporphyrinogen III + Oxygen <=> Protoporphyrinogen IX + 2 CO2 + 2 H2O (R03220, EC 1.3.3.3). Catalysed by coproporphyrinogen III oxidase: hemF (NG743_02075). Alternatively: Coproporphyrinogen III + 2 S-Adenosyl-L-methionine <=> Protoporphyrinogen IX + 2 CO2 + 2 L-Methionine + 2 5'-Deoxyadenosine (R06895, EC 1.3.98.3). Catalysed by oxygen-independent coproporphyrinogen III oxidase: hemN (NG743_14535).
(9) Protoporphyrinogen IX <=> Protoporphyrin. Protoporphyrinogen IX + 3 Acceptor <=> Protoporphyrin + 3 Reduced acceptor (R12605, EC 1.3.99.-). Catalysed by protoporphyrinogen IX oxidase: hemJ (NG743_03795).
(10) Protoporphyrin <=> Heme. Reaction R00310.

[C5 isoprenoid biosynthesis, non-mevalonate pathway (module M00096, complete in this genome)]
(1) D-Glyceraldehyde 3-phosphate + Pyruvate <=> 1-Deoxy-D-xylulose 5-phosphate. Pyruvate + D-Glyceraldehyde 3-phosphate <=> 1-Deoxy-D-xylulose 5-phosphate + CO2 (R05636, EC 2.2.1.7). Catalysed by 1-deoxy-D-xylulose-5-phosphate synthase: dxs (NG743_04185).
(2) 1-Deoxy-D-xylulose 5-phosphate <=> 2-C-Methyl-D-erythritol 4-phosphate. Reaction R05688.
(3) 2-C-Methyl-D-erythritol 4-phosphate <=> 4-(Cytidine 5'-diphospho)-2-C-methyl-D-erythritol. 2-C-Methyl-D-erythritol 4-phosphate + CTP <=> 4-(Cytidine 5'-diphospho)-2-C-methyl-D-erythritol + Diphosphate (R05633, EC 2.7.7.60). Catalysed by 2-C-methyl-D-erythritol 4-phosphate cytidylyltransferase: ispD (NG743_22515).
(4) 4-(Cytidine 5'-diphospho)-2-C-methyl-D-erythritol <=> 2-Phospho-4-(cytidine 5'-diphospho)-2-C-methyl-D-erythritol. 4-(Cytidine 5'-diphospho)-2-C-methyl-D-erythritol + ATP <=> 2-Phospho-4-(cytidine 5'-diphospho)-2-C-methyl-D-erythritol + ADP (R05634, EC 2.7.1.148). Catalysed by 4-diphosphocytidyl-2-C-methyl-D-erythritol kinase: ispE (NG743_09130).
(5) 2-Phospho-4-(cytidine 5'-diphospho)-2-C-methyl-D-erythritol <=> 2-C-Methyl-D-erythritol 2,4-cyclodiphosphate. 2-Phospho-4-(cytidine 5'-diphospho)-2-C-methyl-D-erythritol <=> 2-C-Methyl-D-erythritol 2,4-cyclodiphosphate + CMP (R05637, EC 4.6.1.12). Catalysed by 2-C-methyl-D-erythritol 2,4-cyclodiphosphate synthase: ispF (NG743_24825).
(6) 2-C-Methyl-D-erythritol 2,4-cyclodiphosphate <=> 1-Hydroxy-2-methyl-2-butenyl 4-diphosphate. 2-C-Methyl-D-erythritol 2,4-cyclodiphosphate + 2 Reduced ferredoxin <=> 1-Hydroxy-2-methyl-2-butenyl 4-diphosphate + H2O + 2 Oxidized ferredoxin (R08689, EC 1.17.7.1). Catalysed by (E)-4-hydroxy-3-methylbut-2-enyl-diphosphate synthase: ispG (NG743_00205). Alternatively: 1-Hydroxy-2-methyl-2-butenyl 4-diphosphate + H2O + Oxidized flavodoxin <=> 2-C-Methyl-D-erythritol 2,4-cyclodiphosphate + Reduced flavodoxin (R10859, EC 1.17.7.3). Catalysed by (E)-4-hydroxy-3-methylbut-2-enyl-diphosphate synthase: ispG.
(7) 1-Hydroxy-2-methyl-2-butenyl 4-diphosphate <=> Isopentenyl diphosphate. Reaction R05884.
(8) Isopentenyl diphosphate <=> Dimethylallyl diphosphate (R01123, EC 5.3.3.2). Catalysed by isopentenyl-diphosphate Delta-isomerase: fni (NG743_03035).

[UDP-MurNAc biosynthesis, Fru-6P => UDP-MurNAc (module M00995, complete in this genome)]
(1) D-Fructose 6-phosphate <=> D-Glucosamine 6-phosphate. L-Glutamine + D-Fructose 6-phosphate <=> L-Glutamate + D-Glucosamine 6-phosphate (R00768, EC 2.6.1.16). Catalysed by glutamine---fructose-6-phosphate transaminase (isomerizing): glmS (NG743_17285).
(2) D-Glucosamine 6-phosphate <=> alpha-D-Glucosamine 1-phosphate. alpha-D-Glucosamine 1-phosphate <=> D-Glucosamine 6-phosphate (R02060, EC 5.4.2.10). Catalysed by phosphoglucosamine mutase: glmM (NG743_18135).
(3) alpha-D-Glucosamine 1-phosphate <=> N-Acetyl-alpha-D-glucosamine 1-phosphate. Acetyl-CoA + alpha-D-Glucosamine 1-phosphate <=> CoA + N-Acetyl-alpha-D-glucosamine 1-phosphate (R05332, EC 2.3.1.157). Catalysed by bifunctional UDP-N-acetylglucosamine pyrophosphorylase / glucosamine-1-phosphate N-acetyltransferase: glmU (NG743_02760).
(4) N-Acetyl-alpha-D-glucosamine 1-phosphate <=> UDP-N-acetyl-alpha-D-glucosamine. UTP + N-Acetyl-alpha-D-glucosamine 1-phosphate <=> Diphosphate + UDP-N-acetyl-alpha-D-glucosamine (R00416, EC 2.7.7.23). Catalysed by bifunctional UDP-N-acetylglucosamine pyrophosphorylase / glucosamine-1-phosphate N-acetyltransferase: glmU.
(5) UDP-N-acetyl-alpha-D-glucosamine <=> UDP-N-acetyl-3-(1-carboxyvinyl)-D-glucosamine. Phosphoenolpyruvate + UDP-N-acetyl-alpha-D-glucosamine <=> UDP-N-acetyl-3-(1-carboxyvinyl)-D-glucosamine + Orthophosphate (R00660, EC 2.5.1.7). Catalysed by UDP-N-acetylglucosamine 1-carboxyvinyltransferase: murA (NG743_13150).
(6) UDP-N-acetyl-3-(1-carboxyvinyl)-D-glucosamine <=> UDP-N-acetylmuramate. UDP-N-acetylmuramate + NAD+ <=> UDP-N-acetyl-3-(1-carboxyvinyl)-D-glucosamine + NADH + H+ (R03191, EC 1.3.1.98). Catalysed by UDP-N-acetylmuramate dehydrogenase: murB (NG743_06425). Alternatively: UDP-N-acetylmuramate + NADP+ <=> UDP-N-acetyl-3-(1-carboxyvinyl)-D-glucosamine + NADPH + H+ (R03192, EC 1.3.1.98). Catalysed by UDP-N-acetylmuramate dehydrogenase: murB.

[PreQ1 biosynthesis, GTP => 7-Aminomethyl-7-deazaguanine (module M00988, complete in this genome)]
(1) GTP <=> Formamidopyrimidine nucleoside triphosphate. GTP + H2O <=> Formamidopyrimidine nucleoside triphosphate (R00428, EC 3.5.4.16). Catalysed by GTP cyclohydrolase IA: folE (NG743_12615), folE (NG743_14510).
(2) Formamidopyrimidine nucleoside triphosphate <=> 2,5-Diaminopyrimidine nucleoside triphosphate. Formamidopyrimidine nucleoside triphosphate + H2O <=> 2,5-Diaminopyrimidine nucleoside triphosphate + Formate (R05046, EC 3.5.4.16). Catalysed by GTP cyclohydrolase IA: folE.
(3) 2,5-Diaminopyrimidine nucleoside triphosphate <=> 2,5-Diamino-6-(5'-triphosphoryl-3',4'-trihydroxy-2'-oxopentyl)-amino-4-oxopyrimidine (R05048, EC 3.5.4.16). Catalysed by GTP cyclohydrolase IA: folE.
(4) 2,5-Diamino-6-(5'-triphosphoryl-3',4'-trihydroxy-2'-oxopentyl)-amino-4-oxopyrimidine <=> 7,8-Dihydroneopterin 3'-triphosphate. 7,8-Dihydroneopterin 3'-triphosphate + H2O <=> 2,5-Diamino-6-(5'-triphosphoryl-3',4'-trihydroxy-2'-oxopentyl)-amino-4-oxopyrimidine (R04639, EC 3.5.4.16). Catalysed by GTP cyclohydrolase IA: folE.
(5) 7,8-Dihydroneopterin 3'-triphosphate <=> 6-Carboxy-5,6,7,8-tetrahydropterin. Reaction R09959.
(6) 6-Carboxy-5,6,7,8-tetrahydropterin <=> 7-Carboxy-7-carbaguanine. 6-Carboxy-5,6,7,8-tetrahydropterin <=> 7-Carboxy-7-carbaguanine + Ammonia (R10002, EC 4.3.99.3). Catalysed by 7-carboxy-7-deazaguanine synthase: NG743_15315.
(7) 7-Carboxy-7-carbaguanine <=> 7-Cyano-7-carbaguanine. 2 ATP + Ammonia + 7-Carboxy-7-carbaguanine <=> 2 AMP + 2 Diphosphate + 7-Cyano-7-carbaguanine (R09978, EC 6.3.4.20). Catalysed by 7-cyano-7-deazaguanine synthase: queC (NG743_24610).
(8) 7-Cyano-7-carbaguanine <=> 7-Aminomethyl-7-carbaguanine. 7-Aminomethyl-7-carbaguanine + 2 NADP+ <=> 7-Cyano-7-carbaguanine + 2 NADPH + 2 H+ (R07605, EC 1.7.1.13). Catalysed by 7-cyano-7-deazaguanine reductase: queF (NG743_08465).

[Lysine biosynthesis, DAP aminotransferase pathway, aspartate => lysine (module M00527, complete in this genome)]
(1) L-Aspartate <=> 4-Phospho-L-aspartate. Reaction R00480.
(2) 4-Phospho-L-aspartate <=> L-Aspartate 4-semialdehyde. Reaction R02291.
(3) L-Aspartate 4-semialdehyde <=> (2S,4S)-4-Hydroxy-2,3,4,5-tetrahydrodipicolinate. L-Aspartate 4-semialdehyde + Pyruvate <=> (2S,4S)-4-Hydroxy-2,3,4,5-tetrahydrodipicolinate + H2O (R10147, EC 4.3.3.7). Catalysed by 4-hydroxy-tetrahydrodipicolinate synthase: dapA (NG743_03455).
(4) (2S,4S)-4-Hydroxy-2,3,4,5-tetrahydrodipicolinate <=> 2,3,4,5-Tetrahydrodipicolinate. 2,3,4,5-Tetrahydrodipicolinate + NAD+ + H2O <=> (2S,4S)-4-Hydroxy-2,3,4,5-tetrahydrodipicolinate + NADH + H+ (R04198, EC 1.17.1.8). Catalysed by 4-hydroxy-tetrahydrodipicolinate reductase: dapB (NG743_13330). Alternatively: 2,3,4,5-Tetrahydrodipicolinate + NADP+ + H2O <=> (2S,4S)-4-Hydroxy-2,3,4,5-tetrahydrodipicolinate + NADPH + H+ (R04199, EC 1.17.1.8). Catalysed by 4-hydroxy-tetrahydrodipicolinate reductase: dapB.
(5) 2,3,4,5-Tetrahydrodipicolinate <=> LL-2,6-Diaminoheptanedioate. Reaction R07613.
(6) LL-2,6-Diaminoheptanedioate <=> meso-2,6-Diaminoheptanedioate (R02735, EC 5.1.1.7). Catalysed by diaminopimelate epimerase: dapF (NG743_23125).
(7) meso-2,6-Diaminoheptanedioate <=> L-Lysine. meso-2,6-Diaminoheptanedioate <=> L-Lysine + CO2 (R00451, EC 4.1.1.20). Catalysed by diaminopimelate decarboxylase: lysA (NG743_06245).

[Tryptophan biosynthesis, chorismate => tryptophan (module M00023, complete in this genome)]
(1) Chorismate <=> Anthranilate. Chorismate + Ammonia <=> Anthranilate + Pyruvate + H2O (R00985, EC 4.1.3.27). Catalysed by anthranilate synthase component I: trpE (NG743_01615). Alternatively: Chorismate + L-Glutamine <=> Anthranilate + Pyruvate + L-Glutamate (R00986, EC 4.1.3.27). Catalysed by anthranilate synthase component I: trpE.
(2) Anthranilate <=> N-(5-Phospho-D-ribosyl)anthranilate. N-(5-Phospho-D-ribosyl)anthranilate + Diphosphate <=> Anthranilate + 5-Phospho-alpha-D-ribose 1-diphosphate (R01073, EC 2.4.2.18). Catalysed by anthranilate phosphoribosyltransferase: trpD (NG743_24400).
(3) N-(5-Phospho-D-ribosyl)anthranilate <=> 1-(2-Carboxyphenylamino)-1-deoxy-D-ribulose 5-phosphate. Reaction R03509.
(4) 1-(2-Carboxyphenylamino)-1-deoxy-D-ribulose 5-phosphate <=> Indoleglycerol phosphate. 1-(2-Carboxyphenylamino)-1-deoxy-D-ribulose 5-phosphate <=> Indoleglycerol phosphate + CO2 + H2O (R03508, EC 4.1.1.48). Catalysed by indole-3-glycerol phosphate synthase: trpC (NG743_00815).
(5) Indoleglycerol phosphate <=> L-Tryptophan. L-Serine + Indoleglycerol phosphate <=> L-Tryptophan + D-Glyceraldehyde 3-phosphate + H2O (R02722, EC 4.2.1.20). Catalysed by tryptophan synthase alpha chain: trpA (NG743_12730); tryptophan synthase beta chain: trpB (NG743_13130).

[Pentose phosphate pathway, oxidative phase, glucose-6P => ribulose-5P (module M00006, complete in this genome)]
(1) beta-D-Glucose 6-phosphate <=> D-Glucono-1,5-lactone 6-phosphate. beta-D-Glucose 6-phosphate + NADP+ <=> D-Glucono-1,5-lactone 6-phosphate + NADPH + H+ (R02736, EC 1.1.1.363, 1.1.1.49). Catalysed by glucose-6-phosphate 1-dehydrogenase: zwf (NG743_21490). Alternatively: beta-D-Glucose 6-phosphate + NAD+ <=> D-Glucono-1,5-lactone 6-phosphate + NADH + H+ (R10907, EC 1.1.1.363). Catalysed by glucose-6-phosphate 1-dehydrogenase: zwf.
(2) D-Glucono-1,5-lactone 6-phosphate <=> 6-Phospho-D-gluconate. D-Glucono-1,5-lactone 6-phosphate + H2O <=> 6-Phospho-D-gluconate (R02035, EC 3.1.1.31). Catalysed by 6-phosphogluconolactonase: pgl (NG743_09700).
(3) 6-Phospho-D-gluconate <=> D-Ribulose 5-phosphate. 6-Phospho-D-gluconate + NADP+ <=> D-Ribulose 5-phosphate + CO2 + NADPH + H+ (R01528, EC 1.1.1.44). Catalysed by 6-phosphogluconate dehydrogenase: gndA (NG743_05250). Alternatively: 6-Phospho-D-gluconate + NAD+ <=> D-Ribulose 5-phosphate + CO2 + NADH + H+ (R10221, EC 1.1.1.343). Catalysed by 6-phosphogluconate dehydrogenase: gndA.

[Pentose phosphate pathway, non-oxidative phase, fructose-6P => ribose-5P (module M00007, complete in this genome)]
(1) D-Fructose 6-phosphate + D-Glyceraldehyde 3-phosphate <=> D-Erythrose 4-phosphate + D-Xylulose 5-phosphate (R01067, EC 2.2.1.1). Catalysed by transketolase: tkt (NG743_10350).
(2) D-Erythrose 4-phosphate + D-Fructose 6-phosphate <=> Sedoheptulose 7-phosphate + D-Glyceraldehyde 3-phosphate. Sedoheptulose 7-phosphate + D-Glyceraldehyde 3-phosphate <=> D-Erythrose 4-phosphate + D-Fructose 6-phosphate (R08575, EC 2.2.1.2). Catalysed by transaldolase: NG743_03510.
(3) Sedoheptulose 7-phosphate + D-Glyceraldehyde 3-phosphate <=> D-Ribose 5-phosphate + D-Xylulose 5-phosphate (R01641, EC 2.2.1.1). Catalysed by transketolase: tkt.
(4) D-Xylulose 5-phosphate <=> D-Ribulose 5-phosphate. D-Ribulose 5-phosphate <=> D-Xylulose 5-phosphate (R01529, EC 5.1.3.1). Catalysed by ribulose-phosphate 3-epimerase: rpe (NG743_21200).
(5) D-Ribulose 5-phosphate <=> D-Ribose 5-phosphate. D-Ribose 5-phosphate <=> D-Ribulose 5-phosphate (R01056, EC 5.3.1.6). Catalysed by ribose 5-phosphate isomerase A: rpiA (NG743_19505).

[Biotin biosynthesis, BioU pathway, pimeloyl-ACP/CoA => biotin (module M00950, complete in this genome)]
(1) Pimeloyl-[acyl-carrier protein] <=> 8-Amino-7-oxononanoate. Pimeloyl-[acyl-carrier protein] + L-Alanine <=> 8-Amino-7-oxononanoate + Acyl-carrier protein + CO2 (R10124, EC 2.3.1.47). Catalysed by 8-amino-7-oxononanoate synthase: bioF (NG743_05695).
(2) New starting compound: Pimeloyl-CoA <=> 8-Amino-7-oxononanoate. Pimeloyl-CoA + L-Alanine <=> 8-Amino-7-oxononanoate + CoA + CO2 (R03210, EC 2.3.1.47). Catalysed by 8-amino-7-oxononanoate synthase: bioF.
(3) 8-Amino-7-oxononanoate <=> 8-Amino-7-(carboxyamino)nonanoate. 8-Amino-7-oxononanoate + Protein lysine + CO2 <=> 8-Amino-7-(carboxyamino)nonanoate + [Protein]-(S)-2-amino-6-oxohexanoate (R12935, EC 2.6.1.121). Catalysed by 8-amino-7-oxononanoate carboxylating dehydrogenase: NG743_17340.
(4) 8-Amino-7-(carboxyamino)nonanoate <=> Dethiobiotin. 8-Amino-7-(carboxyamino)nonanoate + ATP <=> Dethiobiotin + ADP + Orthophosphate (R12934, EC 6.3.3.3). Catalysed by dethiobiotin synthetase: bioD (NG743_09230).
(5) Dethiobiotin <=> Biotin. Dethiobiotin + Sulfur donor + 2 S-Adenosyl-L-methionine + 2 e- + 2 H+ <=> Biotin + 2 L-Methionine + 2 5'-Deoxyadenosine (R01078, EC 2.8.1.6). Catalysed by biotin synthase: bioB (NG743_24020).

[Ornithine-ammonia cycle (module M00978, complete in this genome)]
(1) Ammonia <=> L-Glutamine. ATP + L-Glutamate + Ammonia <=> ADP + Orthophosphate + L-Glutamine (R00253, EC 6.3.1.2). Catalysed by glutamine synthetase: glnA (NG743_06140).
(2) L-Glutamine <=> Carbamoyl phosphate. 2 ATP + L-Glutamine + HCO3- + H2O <=> 2 ADP + Orthophosphate + L-Glutamate + Carbamoyl phosphate (R00575, EC 6.3.5.5). Catalysed by carbamoyl-phosphate synthase large subunit: carB (NG743_02795); carbamoyl-phosphate synthase small subunit: carA (NG743_24410).
